Path2Models BMID000000141364: Ascorbate and aldarate metabolism
Organism: Corynebacterium diphtheriae (strain 31A)
2 reactions and 3 genes.
The model assigns no subsystems; reactions are grouped by the KEGG pathway of their KEGG reaction, so a group may be only a fragment of its pathway. Arrows are two-way because the pipeline did not curate directions.

reaction | equation | compartment | EC | gene rule | PMID
MNXR24865_i: UDP-glucose:NAD+ 6-oxidoreductase | H2O + UDP-D-glucose(2-) + 2 NAD(+) <=> 3 H(+) + 2 NADH(2-) + UDP-alpha-D-glucuronate(3-) | intracellular | 1.1.1.22 | CD31A_2166 or MetaCyc_GH9X_2219_MONOMER | -
MNXR60472_i: R07671 | ascorbate + Protein N(pi)-phospho-L-histidine <=> Protein histidine + L-ascorbate-6-phosphate | intracellular | 2.7.1.69 | CD31A_2355 | -

Genes: CD31A_2166, MetaCyc_GH9X_2219_MONOMER, CD31A_2355